One subsystem of blankName (saracardoso/Metabolic_Models), a genome-scale metabolic model of Homo sapiens: 53 reactions and 68 genes.

1. MAR05407, EC 4.2.1.1
   CO2 + H2O -> carbonate  (extracellular)
   Genes: CA12 or CA2 or CA9 or CA14 or CA6 or CA1 or NAE1 or CA3 or CA4 or CA7 or CA5B or CA5A or CA8 or CA13
   Evidence: PMID 10938543, 11493685, 12713833, 12747791, 14640555, 17259996, 17504134, 17826101, 7011879, 7672338
   KEGG R00132; MetaNetX MNXR100482 Closed in the default model.

2. MAR05409
   carbonate -> H+ + HCO3-  (extracellular) Closed in the default model.

3. MAR03955, EC 4.2.1.1
   CO2 + H2O -> H+ + HCO3-  (cytosol)
   Genes: CA12 or CA2 or CA9 or CA14 or CA6 or CA1 or NAE1 or CA3 or CA4 or CA7 or CA5B or CA5A or CA8 or CA13
   Rhea 10750, 10748; KEGG R10092; MetaNetX MNXR100482 Closed in the default model.

4. MAR08749
   H+ + HCO3- -> carbonate  (cytosol)
   MetaNetX MNXR100483 Closed in the default model.

5. MAR03984, EC 1.11.1.6
   2 H2O2 -> 2 H2O + O2  (peroxisome)
   Genes: CAT or ABTB2
   Evidence: PMID 12054464, 1657986
   Rhea 20310, 20309; KEGG R00009; MetaNetX MNXR96455

6. MAR04201, EC 1.11.1.6, 1.11.1.7
   H2O2 + methanol -> formaldehyde + 2 H2O  (cytosol)
   Genes: PRDX6 or EPX or CAT or PXDN or PXDNL or LPO
   Evidence: PMID 12054464
   Rhea 30692, 30691; KEGG R00602; MetaNetX MNXR103159 Closed in the default model.

7. MAR04202, EC 1.1.1.244
   methanol + NAD+ -> formaldehyde + H+ + NADH  (cytosol)
   Genes: ADHFE1 or ADH6 or PTGR3 or ADH1A or ADH7 or ADH1B or ADH5 or ADH4 or ADH1C
   Rhea 19402, 19401; KEGG R00605; MetaNetX MNXR95708 Closed in the default model.

8. MAR05127
   NH4+ -> H+ + NH3  (cytosol) Closed in the default model.

9. MAR05128
   NH4+ -> H+ + NH3  (extracellular)
   MetaNetX MNXR98786 Closed in the default model.

10. MAR05363, EC 3.6.1.25
   H2O + triphosphate -> H+ + Pi + PPi  (cytosol)
   Evidence: PMID 11278456
   KEGG R00138; MetaNetX MNXR103069

11. MAR05406, EC 4.2.1.1
   CO2 + H2O -> carbonate  (cytosol)
   Genes: CA12 or CA2 or CA9 or CA14 or CA6 or CA1 or NAE1 or CA3 or CA4 or CA7 or CA5B or CA5A or CA8 or CA13
   Evidence: PMID 10938543, 11493685, 12713833, 12747791, 14640555, 17259996, 17504134, 17826101, 7011879, 7672338
   KEGG R00132; MetaNetX MNXR100482 Closed in the default model.

12. MAR07794
   H2O + PPi -> H+ + 2 Pi  (nucleus)
   Genes: LHPP or PPA2 or PRUNE1 or PPA1
   Rhea 24577, 24576; KEGG R00004; MetaNetX MNXR100808

13. MAR08617
   H2O + triphosphate -> H+ + Pi + PPi  (mitochondria)
   KEGG R00138; MetaNetX MNXR103069

14. MAR08750
   H+ + HCO3- -> carbonate  (mitochondria)
   MetaNetX MNXR100483 Closed in the default model.

15. MAR08751, EC 4.2.1.1
   CO2 + H2O -> carbonate  (mitochondria)
   Genes: CA5B or CA5A
   KEGG R00132; MetaNetX MNXR100482 Closed in the default model.

16. MAR08752, EC 1.11.1.7, 1.11.1.8, 1.11.2.2
   H2O2 + methanol -> formaldehyde + 2 H2O  (lysosome)
   Genes: MPO or TPO or PRDX6 or EPX or LPO
   Rhea 30692, 30691; MetaNetX MNXR103159 Closed in the default model.

17. Thioredoxin (Ubiquinone 10) Reductase (NADPH), EC 1.8.1.9
   H+ + NADPH + ubiquinone -> NADP+ + ubiquinol  (cytosol)
   Genes: TXNRD1
   Evidence: PMID 12435734, 8577704, 8999974
   MetaNetX MNXR104922 Closed in the default model.

18. Thioredoxin (Ubiquinone 10) Reductase (NADH), EC 1.8.1.9
   H+ + NADH + ubiquinone -> NAD+ + ubiquinol  (cytosol)
   Genes: TXNRD1
   Evidence: PMID 12435734, 8577704, 8999974
   MetaNetX MNXR104923 Closed in the default model.

19. Steroyl Coenzyme A, Hydrogen-Donor:Oxygen Oxidoreductase Polyunsaturated Fatty Acid Biosynthesis, EC 1.14.19.1
   2 ferrocytochrome B5 + 2 H+ + O2 + palmitoyl-CoA -> 2 ferricytochrome B5 + 2 H2O + palmitoleoyl-CoA  (cytosol)
   Genes: SCD or SCD5
   Evidence: PMID 15907797, 17530838, 18286258 Closed in the default model.

20. Steroyl Coenzyme A, Hydrogen-Donor:Oxygen Oxidoreductase Polyunsaturated Fatty Acid Biosynthesis, EC 1.14.19.1
   2 ferrocytochrome B5 + 2 H+ + O2 + stearoyl-CoA -> 2 ferricytochrome B5 + 2 H2O + oleoyl-CoA  (cytosol)
   Genes: SCD or SCD5
   Evidence: PMID 15907797, 17530838, 18286258 Closed in the default model.

21. 2-Amino-4-Hydroxy-6- (Erythro-1, 2, 3-Trihydroxypropyl) Dihydropteridine Triphosphate Phosphohydrolase (Alkaline Optimum), EC 3.1.3.1
   3 H2O + 6-[(1S,2R)-1,2-dihydroxy-3-triphosphooxypropyl]-7,8-dihydropterin -> dihydroneopterin + 2 H+ + 3 Pi  (extracellular)
   Genes: ALPL
   Evidence: PMID 1730777
   MetaNetX MNXR95665 Closed in the default model.

22. 3, 4-Dihydroxymandelaldehyde:NAD+ Oxidoreductase Tyrosine Metabolism, EC 1.2.1.5
   H2O + NAD+ + 3,4-dihydroxymandelaldehyde -> 2 H+ + NADH + 3,4-dihydroxymandelate  (mitochondria)
   Genes: ALDH3B1 or ALDH3A1 or ALDH3B2 or ALDH1A3
   Evidence: PMID 10424772, 11958479, 3466164
   MetaNetX MNXR94840 Closed in the default model.

23. 3, 4-Dihydroxymandelaldehyde:NADP+ Oxidoreductase Tyrosine Metabolism, EC 1.2.1.5
   H2O + NADP+ + 3,4-dihydroxymandelaldehyde -> 2 H+ + NADPH + 3,4-dihydroxymandelate  (mitochondria)
   Genes: ALDH3B1 or ALDH3A1 or ALDH3B2 or ALDH1A3
   Evidence: PMID 11790142, 12604221
   MetaNetX MNXR94841 Closed in the default model.

24. 3-Methoxy-4-Hydroxyphenylacetaldehyde:NAD+ Oxidoreductase Tyrosine Metabolism, EC 1.2.1.5
   H2O + NAD+ + 3-methoxy-4-hydroxyphenylacetaldehyde -> 2 H+ + NADH + homovanillate  (mitochondria)
   Genes: ALDH3B1 or ALDH3A1 or ALDH3B2 or ALDH1A3
   Evidence: PMID 17379813, 18621017
   MetaNetX MNXR94912 Closed in the default model.

25. 3-Methoxy-4-Hydroxyphenylacetaldehyde:NADP+ Oxidoreductase Tyrosine Metabolism, EC 1.2.1.5
   H2O + NADP+ + 3-methoxy-4-hydroxyphenylacetaldehyde -> 2 H+ + NADPH + homovanillate  (mitochondria)
   Genes: ALDH3B1 or ALDH3A1 or ALDH3B2 or ALDH1A3
   Evidence: PMID 1898068
   MetaNetX MNXR105380 Closed in the default model.

26. 3-Methoxy-4-Hydroxyphenylglycolaldehyde:NAD+ Oxidoreductase Tyrosine Metabolism, EC 1.2.1.5
   H2O + NAD+ + 3-methoxy-4-hydroxyphenylglycolaldehyde -> 2 H+ + NADH + vanillylmandelate  (mitochondria)
   Genes: ALDH3B1 or ALDH3A1 or ALDH3B2 or ALDH1A3
   Evidence: PMID 17379813, 18621017
   MetaNetX MNXR94928 Closed in the default model.

27. 3-Methoxy-4-Hydroxyphenylglycolaldehyde:NADP+ Oxidoreductase Tyrosine Metabolism, EC 1.2.1.5
   H2O + NADP+ + 3-methoxy-4-hydroxyphenylglycolaldehyde -> 2 H+ + NADPH + vanillylmandelate  (mitochondria)
   Genes: ALDH3B1 or ALDH3A1 or ALDH3B2 or ALDH1A3
   Evidence: PMID 17379813, 18621017
   MetaNetX MNXR94929 Closed in the default model.

28. Uroporphyrinogen I Carboxy-Lyase, EC 4.1.1.37
   4 H+ + uroporphyrinogen I <-> 4 CO2 + coproporphyrinogen I  (extracellular)
   Genes: UROD
   Evidence: PMID 17360334
   Rhea 31242, 31239; MetaNetX MNXR105381

29. Sterol O-Acyltransferase, EC 2.3.1.26
   cholesterol + (2E)-hexadecenoyl-CoA -> cholesterol-ester-palmn + CoA  (endoplasmic reticulum)
   Genes: SOAT1 or SOAT2
   Evidence: PMID 2760547, 7822296, 9242919
   MetaNetX MNXR105439 Closed in the default model.

30. Glycerol-3-Phosphate 1-O-Acyltransferase, EC 2.3.1.15
   sn-glycerol-3-phosphate + (2E)-hexadecenoyl-CoA -> 1-acylglycerol-3P-palmn + CoA  (cytosol)
   Genes: GPAT3 or GPAT4
   Evidence: PMID 12573444, 17170135, 17389595 Closed in the default model.

31. D-Galactosyl-N-Acetyl-D-Galactosaminyl- (N-Acetylneuraminyl)-D- Galactosyl-D-Glucosylceramide Galactohydrolase, EC 3.2.1.23
   H2O + GM1 -> galactose + GM2  (extracellular)
   Genes: GLB1
   Evidence: PMID 12133002, 4475632, 5810070
   MetaNetX MNXR105471

32. Acyl-CoA Oxidase, EC 1.3.3.6
   butyryl-CoA + ubiquinone -> crotonyl-CoA + ubiquinol  (mitochondria)
   Genes: ACOX3 or ACOX1
   Evidence: PMID 17603022, 1774065, 3597357, 6240978, 7876265 Closed in the default model.

33. Long-Chain-Acyl Coenzyme A Dehydrogenase, EC 2.3.1.86
   gamma-linolenoyl-CoA + 4 H+ + 2 malonyl-CoA + 2 NADPH + 2 O2 -> 4 CO2 + 2 CoA + dihomo-gamma-linolenoyl-CoA + 2 H2O + 2 NADP+  (endoplasmic reticulum)
   MetaNetX MNXR105476 Closed in the default model.

34. Dihydrolipoyl Dehydrogenase, EC 1.8.1.4
   H+ + H2O2 + thiocyanate <-> H2O + hypothiocyanite  (extracellular)
   Genes: LPO
   Evidence: PMID 11013238, 9665099
   MetaNetX MNXR103471

35. RE0936E
   H2O + beta-casomorphin -> isoleucine + beta-casomorphin (1-6)  (extracellular)
   Genes: ACE2
   Evidence: PMID 10969042, 11815627
   MetaNetX MNXR103492 Closed in the default model.

36. RE0937E, EC 3.1.6.2
   H2O + neocasomorphin -> isoleucine + neocasomorphin (1-5)  (extracellular)
   Genes: ACE2
   Evidence: PMID 10969042, 11815627
   MetaNetX MNXR103493 Closed in the default model.

37. RE0938E
   H2O + apelin-13 -> phenylalanine + apelin-(1-12)  (extracellular)
   Genes: ACE2
   Evidence: PMID 10969042, 11384769, 11815627
   MetaNetX MNXR103494 Closed in the default model.

38. Peroxidase, EC 1.11.1.7
   3 H2O2 + 2 Cyanosulfurous Acid Anion -> 6 H+ + 2 H2O + 2 sulfite + 2 Cyanate  (extracellular)
   Genes: LPO
   Evidence: PMID 11013238

39. 2',3'-Cyclic-Nucleotide 3'-Phosphodiesterase, EC 3.1.4.37
   H2O + 2,3-cyclic-UMP -> H+ + 3-UMP  (extracellular)
   Genes: CNP
   Evidence: PMID 12225906
   MetaNetX MNXR94723 Closed in the default model.

40. Chymase, EC 3.4.21.39
   2 H2O + kinetensin -> leucine + phenylalanine + kinetensin 1-7  (extracellular)
   Genes: CMA1
   Evidence: PMID 1800960
   MetaNetX MNXR103643 Closed in the default model.

41. Carboxypeptidase A, EC 3.4.17.1
   H2O + kinetensin -> leucine + kinetensin 1-8  (extracellular)
   Genes: CPA1 or CPA2 or CPA5 or CPA6
   Evidence: PMID 1800960
   MetaNetX MNXR103644 Closed in the default model.

42. Carboxypeptidase A, EC 3.4.17.1
   H2O + neuromedin N -> leucine + neuromedin N(1-4)  (extracellular)
   Genes: CPA1 or CPA2 or CPA5 or CPA6
   Evidence: PMID 1309362
   MetaNetX MNXR103646 Closed in the default model.

43. Peptidyl-Dipeptidase A, EC 3.4.15.1
   H2O + N-acetyl-seryl-aspartyl-lysyl-proline -> N-acetyl-seryl-aspartate + lysyl-proline  (extracellular)
   Genes: ACE2 or ACE
   Evidence: PMID 11244003
   MetaNetX MNXR103678 Closed in the default model.

44. Peroxidase, EC 1.11.1.7
   chloride + H+ + H2O2 <-> H2O + hypochlorite  (extracellular)
   Genes: LPO
   Evidence: PMID 10753880
   MetaNetX MNXR103687

45. Peroxidase, EC 1.11.1.7
   H+ + nitrite + hypochlorite <-> H2O + nitryl-chloride  (extracellular)
   Genes: LPO
   Evidence: PMID 9450756
   MetaNetX MNXR103688

46. Beta-Glucuronidase, EC 3.2.1.31
   H2O + gamma-CEHC-glucuronide <-> H+ + glucuronate + gamma-carboxyethyl-hydroxychroman  (extracellular)
   Genes: KL
   Evidence: PMID 10191290
   MetaNetX MNXR103697

47. Beta-Glucuronidase, EC 3.2.1.31
   H2O + alpha-CEHC-glucuronide -> H+ + glucuronate + 3-carboxy-alpha-chromanol  (extracellular)
   Genes: KL
   Evidence: PMID 10191290, 10690708, 11087858, 11818531
   MetaNetX MNXR103888 Closed in the default model.

48. P-Cresol Sulfate Formation from P-Cresol
   PAPS + P-Cresol -> PAP + P-Cresol Sulfate  (cytosol)
   Genes: SULT1A1
   Evidence: PMID 19667173, 22306194 Closed in the default model.

49. Oxaloacetate Decarboxylase
   H+ + OAA -> CO2 + pyruvate  (cytosol)
   Rhea 15642, 15641; MetaNetX MNXR102097 Closed in the default model.

50. Transport of De-Fuc Form of Pa6, Lysosomal
   de-Fuc form of PA6 (wo peptide linkage) [cytosol] -> de-Fuc form of PA6 (wo peptide linkage) [lysosome] Closed in the default model.

51. 2-Deoxyuridine 5-Diphosphate:Oxidized-Thioredoxin 2-Oxidoreductase, EC 1.17.4.1
   dADP + H2O + oxidized thioredoxin -> ADP + thioredoxin  (mitochondria)
   Genes: (RRM2B and TXN2 and RRM1 and RRM2) or (RRM2B and TXN and RRM1 and RRM2)
   Evidence: PMID 5553404, 5671058

52. NADPH:Oxidized-Thioredoxin Oxidoreductase, EC 1.8.1.9
   NADP+ + thioredoxin -> H+ + NADPH + oxidized thioredoxin  (mitochondria)
   Genes: TXNRD2 or TXNRD1
   Evidence: PMID 5553404, 5671058

53. 2-Deoxyuridine 5-Diphosphate:Oxidized-Thioredoxin 2-Oxidoreductase, EC 1.17.4.1
   dGDP + H2O + oxidized thioredoxin -> GDP + thioredoxin  (mitochondria)
   Genes: (RRM2B and TXN2 and RRM1 and RRM2) or (RRM2B and TXN and RRM1 and RRM2)
   Evidence: PMID 5553404, 5671058

Genes: CA12, CA2, CA9, CA14, CA6, CA1, NAE1, CA3, CA4, CA7, CA5B, CA5A, CA8, CA13, CAT, ABTB2, PRDX6, EPX, PXDN, PXDNL, LPO, ADHFE1, ADH6, PTGR3, ADH1A, ADH7, ADH1B, ADH5, ADH4, ADH1C, LHPP, PPA2, PRUNE1, PPA1, MPO, TPO, TXNRD1, SCD, SCD5, ALPL, ALDH3B1, ALDH3A1, ALDH3B2, ALDH1A3, UROD, SOAT1, SOAT2, GPAT3, GPAT4, GLB1, RRM2B, TXN2, RRM1, RRM2, TXN, TXNRD2, ACOX3, ACOX1, ACE2, CNP, CMA1, CPA1, CPA2, CPA5, CPA6, ACE, KL, SULT1A1

Subsystem: Miscellaneous